# Microbial metabolism in diverse environments - Lysinibacillus agricola (part 2 of 2)
KEGG pathway lagr01120
Organism: Lysinibacillus agricola (Prokaryotes > Bacteria > Bacilli > Lysinibacillus)
The steps and any description are KEGG's general ones. This genome's genes are matched to them by orthology.

[Further reactions]
- Thiosulfate <=> Tetrathionate. 2 Thiosulfate + 2 Ferricytochrome c <=> Tetrathionate + 2 Ferrocytochrome c (R00029, EC 1.8.2.2). Catalysed by thiosulfate dehydrogenase: FJQ98_24255.
- Acetaldehyde <=> Acetate. Acetaldehyde + NAD+ + H2O <=> Acetate + NADH + H+ (R00710, EC 1.2.1.3). Catalysed by aldehyde dehydrogenase (NAD+): FJQ98_04820, FJQ98_09655.
- Acetaldehyde <=> Acetate. Acetaldehyde + NADP+ + H2O <=> Acetate + NADPH + H+ (R00711, EC 1.2.1.-). Catalysed by aldehyde dehydrogenase: FJQ98_03220, FJQ98_25845.
- Glycolaldehyde <=> Glycolate. Glycolaldehyde + NAD+ + H2O <=> Glycolate + NADH + H+ (R01333, EC 1.2.1.21). Catalysed by lactaldehyde dehydrogenase / glycolaldehyde dehydrogenase: aldA (FJQ98_01010).
- Glycolate <=> Glyoxylate. Glycolate + NAD+ <=> Glyoxylate + NADH + H+ (R00717, EC 1.1.1.26). Catalysed by glyoxylate reductase: FJQ98_02185.
- Succinate <=> Succinyl-CoA. Succinyl-CoA + Acetate <=> Acetyl-CoA + Succinate (R10343, EC 2.8.3.18). Catalysed by succinyl-CoA:acetate CoA-transferase: FJQ98_02105, FJQ98_23855.
- (S)-Malate <=> Glyoxylate. (S)-Malate + CoA <=> Acetyl-CoA + H2O + Glyoxylate (R00472, EC 2.3.3.9). Catalysed by malate synthase: aceB (FJQ98_00655).
- Pyruvate <=> Phosphoenolpyruvate. ATP + Pyruvate <=> ADP + Phosphoenolpyruvate (R00200, EC 2.7.1.40). Catalysed by pyruvate kinase: pyk (FJQ98_21610).
- Pyruvate <=> Acetyl-CoA. Pyruvate + CoA + NAD+ <=> Acetyl-CoA + CO2 + NADH + H+ (R00209, EC 1.2.1.104). Catalysed by pyruvate dehydrogenase E1 component subunit alpha: pdhA (FJQ98_05200); pyruvate dehydrogenase E1 component subunit beta: FJQ98_05205; dihydrolipoyl dehydrogenase: lpdA (FJQ98_04800), lpdA (FJQ98_05215), lpdA (FJQ98_12510), lpdA (FJQ98_17960), lpdA (FJQ98_26130); pyruvate dehydrogenase E2 component (dihydrolipoyllysine-residue acetyltransferase): FJQ98_05210, FJQ98_26135.
- Succinate semialdehyde <=> Succinate. Succinate semialdehyde + NAD+ + H2O <=> Succinate + NADH + H+ (R00713, EC 1.2.1.16). Catalysed by succinate-semialdehyde dehydrogenase / glutarate-semialdehyde dehydrogenase: FJQ98_17645.
- Succinate semialdehyde <=> Succinate. Succinate semialdehyde + NADP+ + H2O <=> Succinate + NADPH + H+ (R00714, EC 1.2.1.16, 1.2.1.79). Catalysed by succinate-semialdehyde dehydrogenase / glutarate-semialdehyde dehydrogenase: FJQ98_17645.
- (S)-3-Hydroxybutanoyl-CoA <=> Acetoacetyl-CoA. (S)-3-Hydroxybutanoyl-CoA + NADP+ <=> Acetoacetyl-CoA + NADPH + H+ (R01976, EC 1.1.1.157). Catalysed by 3-hydroxybutyryl-CoA dehydrogenase: FJQ98_03435.
- L-Glutamate <=> 2-Oxoglutarate. L-Glutamate + NAD+ + H2O <=> 2-Oxoglutarate + Ammonia + NADH + H+ (R00243, EC 1.4.1.3). Catalysed by glutamate dehydrogenase (NAD(P)+): FJQ98_13560.
- 2-Oxoglutarate <=> Succinyl-CoA. 2-Oxoglutarate + CoA + NAD+ <=> Succinyl-CoA + CO2 + NADH + H+ (R08549, EC 1.2.1.105). Catalysed by 2-oxoglutarate dehydrogenase E1 component: FJQ98_12775; dihydrolipoyl dehydrogenase: lpdA; 2-oxoglutarate dehydrogenase E2 component (dihydrolipoamide succinyltransferase): odhB (FJQ98_12780).
- L-Glutamyl-tRNA(Glu) <=> (S)-4-Amino-5-oxopentanoate. L-Glutamyl-tRNA(Glu) + NADPH + H+ <=> (S)-4-Amino-5-oxopentanoate + tRNA(Glu) + NADP+ (R04109, EC 1.2.1.70). Catalysed by glutamyl-tRNA reductase: FJQ98_20740.
- (S)-4-Amino-5-oxopentanoate <=> 5-Aminolevulinate. 5-Aminolevulinate <=> (S)-4-Amino-5-oxopentanoate (R02272, EC 5.4.3.8). Catalysed by glutamate-1-semialdehyde 2,1-aminomutase: FJQ98_09990, hemL (FJQ98_20715), FJQ98_22590, hemL (FJQ98_23010).
- 5-Aminolevulinate <=> Porphobilinogen. 2 5-Aminolevulinate <=> Porphobilinogen + 2 H2O (R00036, EC 4.2.1.24). Catalysed by porphobilinogen synthase: hemB (FJQ98_20720).
- Porphobilinogen <=> Hydroxymethylbilane. 4 Porphobilinogen + H2O <=> Hydroxymethylbilane + 4 Ammonia (R00084, EC 2.5.1.61). Catalysed by hydroxymethylbilane synthase: hemC (FJQ98_20730).
- Hydroxymethylbilane <=> Uroporphyrinogen III. Hydroxymethylbilane <=> Uroporphyrinogen III + H2O (R03165, EC 4.2.1.75). Catalysed by uroporphyrinogen-III synthase: FJQ98_20725.
- Uroporphyrinogen III <=> Precorrin 2. 2 S-Adenosyl-L-methionine + Uroporphyrinogen III <=> 2 S-Adenosyl-L-homocysteine + Precorrin 2 (R03194, EC 2.1.1.107). Catalysed by uroporphyrin-III C-methyltransferase: cobA (FJQ98_17450).
- Isocitrate <=> Glyoxylate. Isocitrate <=> Succinate + Glyoxylate (R00479, EC 4.1.3.1). Catalysed by isocitrate/methylisocitrate lyase: aceA.
- Glycerone phosphate <=> Methylglyoxal. Glycerone phosphate <=> Methylglyoxal + Orthophosphate (R01016, EC 4.2.3.3). Catalysed by methylglyoxal synthase: mgsA (FJQ98_08540).
- D-Ribose 5-phosphate <=> 5-Phospho-alpha-D-ribose 1-diphosphate. ATP + D-Ribose 5-phosphate <=> AMP + 5-Phospho-alpha-D-ribose 1-diphosphate (R01049, EC 2.7.6.1). Catalysed by ribose-phosphate pyrophosphokinase: FJQ98_00370.
- Glutaryl-CoA <=> Glutaconyl-1-CoA. Glutaryl-CoA + Acceptor <=> Glutaconyl-1-CoA + Reduced acceptor (R05579, EC 1.3.99.32). Catalysed by glutaryl-CoA dehydrogenase (non-decarboxylating): FJQ98_02205.
- D-Lysine <=> 6-Amino-2-oxohexanoate. D-Lysine + 2-Oxo acid <=> 6-Amino-2-oxohexanoate + D-Amino acid (R02851, EC 2.6.1.21). Catalysed by D-alanine transaminase: dat (FJQ98_22015).
- L-Serine <=> O-Acetyl-L-serine. L-Serine + Acetyl-CoA <=> O-Acetyl-L-serine + CoA (R00586, EC 2.3.1.30). Catalysed by serine O-acetyltransferase: cysE (FJQ98_25735).
- Hydrogen sulfide + O-Acetyl-L-serine <=> Acetate + L-Cysteine. O-Acetyl-L-serine + Hydrogen sulfide <=> L-Cysteine + Acetate (R00897, EC 2.5.1.47). Catalysed by cysteine synthase: cysK (FJQ98_00505).
- L-Serine <=> 5,10-Methylenetetrahydromethanopterin. L-Serine + 5,6,7,8-Tetrahydromethanopterin <=> 5,10-Methylenetetrahydromethanopterin + Glycine + H2O (R09099, EC 2.1.2.1). Catalysed by glycine hydroxymethyltransferase: FJQ98_03580, FJQ98_23015.
- 2-Phospho-D-glycerate <=> 3-Phospho-D-glycerate (R01518, EC 5.4.2.11). Catalysed by 2,3-bisphosphoglycerate-dependent phosphoglycerate mutase: FJQ98_12265, FJQ98_13365.
- alpha-D-Glucose 6-phosphate <=> beta-D-Fructose 6-phosphate (R02740, EC 5.3.1.9). Catalysed by glucose-6-phosphate isomerase: FJQ98_04170; glucose-6-phosphate isomerase, archaeal: FJQ98_07340.
- Formate <=> CO2. Formate + NAD+ <=> H+ + CO2 + NADH (R00519, EC 1.17.1.9). Catalysed by formate dehydrogenase major subunit: fdhF (FJQ98_20975).
- D-Gluconic acid <=> 2-Keto-D-gluconic acid. D-Gluconic acid + FAD <=> 2-Keto-D-gluconic acid + FADH2 (R01741, EC 1.1.99.3). Catalysed by gluconate 2-dehydrogenase alpha chain: FJQ98_00895; gluconate 2-dehydrogenase gamma chain: FJQ98_00900.
- 2-Dehydro-3-deoxy-D-gluconate <=> (4S)-4,6-Dihydroxy-2,5-dioxohexanoate. 2-Dehydro-3-deoxy-D-gluconate + NAD+ <=> (4S)-4,6-Dihydroxy-2,5-dioxohexanoate + NADH + H+ (R01542, EC 1.1.1.127). Catalysed by 2-dehydro-3-deoxy-D-gluconate 5-dehydrogenase: FJQ98_26125, FJQ98_26175.
- L-Aspartate 4-semialdehyde <=> (2S,4S)-4-Hydroxy-2,3,4,5-tetrahydrodipicolinate. L-Aspartate 4-semialdehyde + Pyruvate <=> (2S,4S)-4-Hydroxy-2,3,4,5-tetrahydrodipicolinate + H2O (R10147, EC 4.3.3.7). Catalysed by 4-hydroxy-tetrahydrodipicolinate synthase: dapA (FJQ98_06415).
- L-2,4-Diaminobutanoate <=> 1,3-Diaminopropane. L-2,4-Diaminobutanoate <=> 1,3-Diaminopropane + CO2 (R07650, EC 4.1.1.86). Catalysed by L-2,4-diaminobutyrate decarboxylase: FJQ98_19595.
- 3-Oxopimeloyl-CoA <=> Glutaryl-CoA. 3-Oxopimeloyl-CoA + CoA <=> Glutaryl-CoA + Acetyl-CoA (R05586, EC 2.3.1.16). Catalysed by acetyl-CoA acyltransferase: FJQ98_08430.
- Ammonia <=> L-Glutamine. ATP + L-Glutamate + Ammonia <=> ADP + Orthophosphate + L-Glutamine (R00253, EC 6.3.1.2). Catalysed by glutamine synthetase: glnA (FJQ98_06755), glnA (FJQ98_07245).
- O-Succinyl-L-homoserine + Hydrogen sulfide <=> L-Homocysteine + Succinate (R01288, EC 2.5.1.48). Catalysed by cystathionine gamma-synthase: FJQ98_17110.
- Hydrogen sulfide <=> Polysulfide. n Hydrogen sulfide + n Quinone <=> Polysulfide + n Hydroquinone (R10152, EC 1.8.5.4). Catalysed by sulfide:quinone oxidoreductase: FJQ98_01425.
- Thiosulfate <=> Sulfite. Thiosulfate + Cyanide ion <=> Sulfite + Thiocyanate (R01931, EC 2.8.1.1). Catalysed by thiosulfate/3-mercaptopyruvate sulfurtransferase: FJQ98_09280.
- D-Glucose 1-phosphate <=> UDP-glucose. UTP + D-Glucose 1-phosphate <=> Diphosphate + UDP-glucose (R00289, EC 2.7.7.9). Catalysed by UTP--glucose-1-phosphate uridylyltransferase: galU (FJQ98_04040).
- UDP-glucose <=> UDP-glucuronate. UDP-glucose + H2O + 2 NAD+ <=> UDP-glucuronate + 2 NADH + 2 H+ (R00286, EC 1.1.1.22). Catalysed by UDPglucose 6-dehydrogenase: FJQ98_04045.
- Ethanol <=> Acetaldehyde. Ethanol + NAD+ <=> Acetaldehyde + NADH + H+ (R00754, EC 1.1.1.1). Catalysed by alcohol dehydrogenase: FJQ98_21830.
- D-Fructose 1-phosphate <=> Glycerone phosphate. D-Fructose 1-phosphate <=> Glycerone phosphate + D-Glyceraldehyde (R02568, EC 4.1.2.13). Catalysed by fructose-bisphosphate aldolase, class II: FJQ98_03485.
- beta-D-Glucose <=> D-Glucono-1,5-lactone. beta-D-Glucose + NAD+ <=> D-Glucono-1,5-lactone + NADH + H+ (R01520, EC 1.1.1.47). Catalysed by glucose 1-dehydrogenase: FJQ98_12535.
- beta-D-Glucose <=> D-Glucono-1,5-lactone. beta-D-Glucose + NADP+ <=> D-Glucono-1,5-lactone + NADPH + H+ (R01521, EC 1.1.1.47). Catalysed by glucose 1-dehydrogenase: FJQ98_12535.
- D-Glucose 1-phosphate <=> alpha-D-Glucose 6-phosphate (R00959, EC 5.4.2.2). Catalysed by phosphoglucomutase: FJQ98_04175.
- Butanal <=> Butanoyl-CoA. Butanal + CoA + NAD+ <=> Butanoyl-CoA + NADH + H+ (R01172, EC 1.2.1.10). Catalysed by acetaldehyde dehydrogenase (acetylating): FJQ98_09110.
- Butanoyl-CoA <=> Crotonoyl-CoA. Butanoyl-CoA + FAD <=> FADH2 + Crotonoyl-CoA (R01175, EC 1.3.8.1). Catalysed by butyryl-CoA dehydrogenase: FJQ98_03445.
- Benzoyl phosphate <=> Benzoate. Benzoyl phosphate + H2O <=> Benzoate + Orthophosphate (R01421, EC 3.6.1.7). Catalysed by acylphosphatase: FJQ98_12845.
- L-Homoserine <=> O-Phospho-L-homoserine. ATP + L-Homoserine <=> ADP + O-Phospho-L-homoserine (R01771, EC 2.7.1.39). Catalysed by homoserine kinase: FJQ98_23995.
- O-Phospho-L-homoserine <=> L-Threonine. O-Phospho-L-homoserine + H2O <=> L-Threonine + Orthophosphate (R01466, EC 4.2.3.1). Catalysed by threonine synthase: thrC (FJQ98_11120), FJQ98_23990.
- L-Homoserine <=> L-Aspartate 4-semialdehyde. L-Homoserine + NAD+ <=> L-Aspartate 4-semialdehyde + NADH + H+ (R01773, EC 1.1.1.3). Catalysed by homoserine dehydrogenase: FJQ98_02135.
- L-Homoserine <=> L-Aspartate 4-semialdehyde. L-Homoserine + NADP+ <=> L-Aspartate 4-semialdehyde + NADPH + H+ (R01775, EC 1.1.1.3). Catalysed by homoserine dehydrogenase: FJQ98_02135.
- L-Homoserine <=> O-Succinyl-L-homoserine. Succinyl-CoA + L-Homoserine <=> CoA + O-Succinyl-L-homoserine (R01777, EC 2.3.1.46). Catalysed by homoserine O-acetyltransferase/O-succinyltransferase: FJQ98_11305; homoserine O-succinyltransferase/O-acetyltransferase: metA (FJQ98_13835).
- L-Rhamnulose <=> L-Rhamnulose 1-phosphate. ATP + L-Rhamnulose <=> ADP + L-Rhamnulose 1-phosphate (R03014, EC 2.7.1.5). Catalysed by rhamnulokinase: FJQ98_01020.
- (S)-Lactaldehyde <=> (S)-Lactate. (S)-Lactaldehyde + NAD+ + H2O <=> (S)-Lactate + NADH + H+ (R01446, EC 1.2.1.22). Catalysed by lactaldehyde dehydrogenase / glycolaldehyde dehydrogenase: aldA.
- 4-Hydroxyphenylacetate <=> 3,4-Dihydroxyphenylacetate. 4-Hydroxyphenylacetate + Oxygen + NADH + H+ <=> 3,4-Dihydroxyphenylacetate + NAD+ + H2O (R02698, EC 1.14.14.9). Catalysed by 4-hydroxyphenylacetate 3-monooxygenase: hpaB (FJQ98_19945).
- N-Succinyl-LL-2,6-diaminoheptanedioate <=> LL-2,6-Diaminoheptanedioate. N-Succinyl-LL-2,6-diaminoheptanedioate + H2O <=> Succinate + LL-2,6-Diaminoheptanedioate (R02734, EC 3.5.1.18). Catalysed by succinyl-diaminopimelate desuccinylase: FJQ98_09640, pepV (FJQ98_22020), FJQ98_22180.
- meso-2,6-Diaminoheptanedioate <=> L-Lysine. meso-2,6-Diaminoheptanedioate <=> L-Lysine + CO2 (R00451, EC 4.1.1.20). Catalysed by diaminopimelate decarboxylase: lysA (FJQ98_07140).
- L-Fuculose 1-phosphate <=> (S)-Lactaldehyde + Glycerone phosphate. L-Fuculose 1-phosphate <=> Glycerone phosphate + (S)-Lactaldehyde (R02262, EC 4.1.2.17). Catalysed by L-fuculose-phosphate aldolase: FJQ98_01015, FJQ98_07065.
- 2-Carboxy-2,5-dihydro-5-oxofuran-2-acetate <=> 2-Oxo-2,3-dihydrofuran-5-acetate. 2-Carboxy-2,5-dihydro-5-oxofuran-2-acetate <=> 2-Oxo-2,3-dihydrofuran-5-acetate + CO2 (R03470, EC 4.1.1.44). Catalysed by 4-carboxymuconolactone decarboxylase: FJQ98_17260.
- D-Allose 6-phosphate <=> D-Allulose 6-phosphate (R09030, EC 5.3.1.6). Catalysed by ribose 5-phosphate isomerase B: rpiB.
- 3-Hydroxy-3-(4-methylpent-3-en-1-yl)glutaryl-CoA <=> 7-Methyl-3-oxo-6-octenoyl-CoA. 3-Hydroxy-3-(4-methylpent-3-en-1-yl)glutaryl-CoA <=> 7-Methyl-3-oxo-6-octenoyl-CoA + Acetate (R08090, EC 4.1.3.4). Catalysed by hydroxymethylglutaryl-CoA lyase: FJQ98_02670.
- 7-Methyl-3-oxo-6-octenoyl-CoA <=> 5-Methylhex-4-enoyl-CoA + Acetyl-CoA. 7-Methyl-3-oxo-6-octenoyl-CoA + CoA <=> 5-Methylhex-4-enoyl-CoA + Acetyl-CoA (R08091, EC 2.3.1.16). Catalysed by acetyl-CoA acyltransferase: FJQ98_08430.
- 5-Methyl-3-oxo-4-hexenoyl-CoA <=> 3-Methylcrotonyl-CoA. 5-Methyl-3-oxo-4-hexenoyl-CoA + CoA <=> 3-Methylcrotonyl-CoA + Acetyl-CoA (R08095, EC 2.3.1.16). Catalysed by acetyl-CoA acyltransferase: FJQ98_08430.
- O-Phospho-L-serine <=> 3-Phosphonooxypyruvate. O-Phospho-L-serine + 2-Oxoglutarate <=> 3-Phosphonooxypyruvate + L-Glutamate (R04173, EC 2.6.1.52). Catalysed by phosphoserine aminotransferase: serC (FJQ98_18995).
- 2,3,4,5-Tetrahydrodipicolinate <=> (2S,4S)-4-Hydroxy-2,3,4,5-tetrahydrodipicolinate. 2,3,4,5-Tetrahydrodipicolinate + NAD+ + H2O <=> (2S,4S)-4-Hydroxy-2,3,4,5-tetrahydrodipicolinate + NADH + H+ (R04198, EC 1.17.1.8). Catalysed by 4-hydroxy-tetrahydrodipicolinate reductase: FJQ98_08535.
- 2,3,4,5-Tetrahydrodipicolinate <=> (2S,4S)-4-Hydroxy-2,3,4,5-tetrahydrodipicolinate. 2,3,4,5-Tetrahydrodipicolinate + NADP+ + H2O <=> (2S,4S)-4-Hydroxy-2,3,4,5-tetrahydrodipicolinate + NADPH + H+ (R04199, EC 1.17.1.8). Catalysed by 4-hydroxy-tetrahydrodipicolinate reductase: FJQ98_08535.
- N-Succinyl-LL-2,6-diaminoheptanedioate <=> N-Succinyl-2-L-amino-6-oxoheptanedioate. N-Succinyl-LL-2,6-diaminoheptanedioate + 2-Oxoglutarate <=> N-Succinyl-2-L-amino-6-oxoheptanedioate + L-Glutamate (R04475, EC 2.6.1.17). Catalysed by acetylornithine/N-succinyldiaminopimelate aminotransferase: FJQ98_21865.
- Chloroacetaldehyde <=> Chloroacetic acid. Chloroacetaldehyde + NAD+ + H2O <=> Chloroacetic acid + NADH + H+ (R05286, EC 1.2.1.3). Catalysed by aldehyde dehydrogenase (NAD+): FJQ98_04820, FJQ98_09655.
- Chloroacetic acid <=> Glycolate. Chloroacetic acid + H2O <=> Glycolate + Hydrochloric acid (R05287, EC 3.8.1.2). Catalysed by 2-haloacid dehalogenase: FJQ98_04805, FJQ98_15775.
- trans-3-Chloro-2-propene-1-ol <=> trans-3-Chloroallyl aldehyde. trans-3-Chloro-2-propene-1-ol + NAD+ <=> trans-3-Chloroallyl aldehyde + NADH + H+ (R05233, EC 1.1.1.1). Catalysed by alcohol dehydrogenase: FJQ98_21830.
- trans-3-Chloroallyl aldehyde <=> trans-3-Chloroacrylic acid. trans-3-Chloroallyl aldehyde + H2O <=> trans-3-Chloroacrylic acid + 2 H+ (R05237, EC 1.2.1.3). Catalysed by aldehyde dehydrogenase (NAD+): FJQ98_04820, FJQ98_09655.
- cis-3-Chloro-2-propene-1-ol <=> cis-3-Chloroallyl aldehyde. cis-3-Chloro-2-propene-1-ol + NAD+ <=> cis-3-Chloroallyl aldehyde + NADH + H+ (R05234, EC 1.1.1.1). Catalysed by alcohol dehydrogenase: FJQ98_21830.
- cis-3-Chloroallyl aldehyde <=> cis-3-Chloroacrylic acid. cis-3-Chloroallyl aldehyde + H2O <=> cis-3-Chloroacrylic acid + 2 H+ (R05238, EC 1.2.1.3). Catalysed by aldehyde dehydrogenase (NAD+): FJQ98_04820, FJQ98_09655.
- Benzoylacetyl-CoA <=> Benzoyl-CoA. Benzoylacetyl-CoA + CoA <=> Benzoyl-CoA + Acetyl-CoA (R05506, EC 2.3.1.16). Catalysed by acetyl-CoA acyltransferase: FJQ98_08430.
- 1-Hydroxymethylnaphthalene <=> 1-Naphthaldehyde. 1-Hydroxymethylnaphthalene + NAD+ <=> 1-Naphthaldehyde + NADH + H+ (R06917, EC 1.1.1.1). Catalysed by alcohol dehydrogenase: FJQ98_21830.
- (2-Naphthyl)methanol <=> 2-Naphthaldehyde. (2-Naphthyl)methanol + NAD+ <=> 2-Naphthaldehyde + NADH + H+ (R06927, EC 1.1.1.1). Catalysed by alcohol dehydrogenase: FJQ98_21830.
- Methanesulfonic acid <=> Sulfite. Methanesulfonic acid + Reduced FMN + Oxygen <=> FMN + Sulfite + H2O + Formaldehyde (R10206, EC 1.14.14.34, 1.14.14.5). Catalysed by FMN reductase: FJQ98_02575, FJQ98_17390.
- 3,24-Dioxocholest-4-en-26-oyl-CoA <=> 3-Oxochol-4-en-24-oyl-CoA. 3,24-Dioxocholest-4-en-26-oyl-CoA + CoA <=> 3-Oxochol-4-en-24-oyl-CoA + Propanoyl-CoA (R13467, EC 2.3.1.16). Catalysed by acetyl-CoA acyltransferase: FJQ98_08430.
- 3,22-Dioxochol-4-en-24-oyl-CoA <=> 3-Oxopregnene-20-carboxyl-CoA. 3,22-Dioxochol-4-en-24-oyl-CoA + CoA <=> 3-Oxopregnene-20-carboxyl-CoA + Acetyl-CoA (R13471, EC 2.3.1.16). Catalysed by acetyl-CoA acyltransferase: FJQ98_08430.
- 3-[(3aS,4S,5R,7aS)-5-Hydroxy-7a-methyl-1-oxooctahydro-1H-inden-4-yl]-3-oxopropanoyl-CoA <=> (3aS,4S,5R,7aS)-5-Hydroxy-7a-methyl-1-oxooctahydro-1H-indene-4-carboxyl-CoA + Acetyl-CoA. 3-[(3aS,4S,5R,7aS)-5-Hydroxy-7a-methyl-1-oxooctahydro-1H-inden-4-yl]-3-oxopropanoyl-CoA + CoA <=> (3aS,4S,5R,7aS)-5-Hydroxy-7a-methyl-1-oxooctahydro-1H-indene-4-carboxyl-CoA + Acetyl-CoA (R13479, EC 2.3.1.16). Catalysed by acetyl-CoA acyltransferase: FJQ98_08430.
- 9-Carboxy-6-methyl-3,7-dioxononanoyl-CoA <=> 7-Carboxy-4-methyl-5-oxoheptanoyl-CoA. 9-Carboxy-6-methyl-3,7-dioxononanoyl-CoA + CoA <=> 7-Carboxy-4-methyl-5-oxoheptanoyl-CoA + Acetyl-CoA (R13483, EC 2.3.1.16). Catalysed by acetyl-CoA acyltransferase: FJQ98_08430.

[Modules complete in this genome]
- Pentose phosphate pathway, non-oxidative phase, fructose-6P => ribose-5P (M00007)
- Methylcitrate cycle (M00982)

[Related pathways]
- Glycolysis / Gluconeogenesis; Citrate cycle (TCA cycle); Pentose phosphate pathway; Fructose and mannose metabolism; Ascorbate and aldarate metabolism; Purine metabolism; Glycine, serine and threonine metabolism; Lysine biosynthesis; Lysine degradation; Tyrosine metabolism; Phenylalanine metabolism; Benzoate degradation; Inositol phosphate metabolism; Pyruvate metabolism; Chloroalkane and chloroalkene degradation; Naphthalene degradation; Glyoxylate and dicarboxylate metabolism; Methane metabolism; Carbon fixation by Calvin cycle; Other carbon fixation pathways; Vitamin B6 metabolism; Nicotinate and nicotinamide metabolism; Pinene, camphor and geraniol degradation; Nitrogen metabolism; Sulfur metabolism
